Glutathione metabolism in Lacticaseibacillus rhamnosus ATCC 21052
Subsystem of Lactobacillus rhamnosus ATCC 21052 (Tjmoutinho/Lactobacillus), a genome-scale metabolic model of Lacticaseibacillus rhamnosus ATCC 21052. It holds 5 reactions and 6 genes.
The model file names no subsystems; reactions are grouped by the subsystem or pathway that their identifiers have in BiGG, VMH, KEGG or MetaCyc, so a group may be only a fragment of its pathway.

reaction | equation | compartment | EC | gene rule | PMID
rxn00650_c: L-cysteinylglycine dipeptidase | H2O + Cys-Gly <=> Glycine + L-Cysteine | cytosol | 3.4.11.1, 3.4.11.2, 3.4.11.23 | 1002365_._5_._peg_._1170 or (1002365_._5_._peg_._1381 or 1002365_._5_._peg_._443) | -
rxn00646_c: L-Glutamate:L-cysteine gamma-ligase (ADP-forming) | ATP + L-Glutamate + L-Cysteine => ADP + Phosphate + H+ + gamma-Glutamylcysteine | cytosol | 6.3.2.2 | 1002365_._5_._peg_._257 | -
rxn00350_c: glutathione gamma-glutamylaminopeptidase | L-Glutamate + Cys-Gly => H2O + GSH | cytosol | 2.3.2.2, 3.4.19.13 | - | -
rxn00205_c: Glutathione:hydrogen-peroxide oxidoreductase | H2O2 + 2 GSH => 2 H2O + Oxidized glutathione | cytosol | 1.11.1.9 | 1002365_._5_._peg_._2549 or 1002365_._5_._peg_._2549 | -
rxn06060_c: Thiosulfate:thiol sulfurtransferase | 2 GSH + H2S2O3 <=> H+ + Sulfite + Oxidized glutathione + H2S | cytosol | 2.8.1.3 | 1002365_._5_._peg_._347 | -